gmx (ericamanga/SoybeanSeedModel): Reactions with no subsystem (part 5 of 15)
Organism: an organism or community that the file does not name
2664 reactions and 6118 genes.

- H+ + NADPH + oxygen + apigenin → NADP+ + H2O + luteolin in the cytosol. RXN-7651, no gene assigned.
- S-adenosyl-L-methionine + luteolin → H+ + S-adenosyl-L-homocysteine + chrysoeriol in the cytosol. luteolin O-methyltransferase, encoded by GLYMA.01G004200 or GLYMA.05G223300 or GLYMA.08G030500 or GLYMA.05G223400 or GLYMA.08G030400 or G-11281.
- 3 H+ + 2 NADPH + oxygen + apigenin → 2 NADP+ + H2O + 2,4',5,7-tetrahydroxyisoflavanone in the cytosol. RXN-7750, no gene assigned.
- 2,4',5,7-tetrahydroxyisoflavanone → H+ + H2O + genistein in the cytosol. RXN-3303, encoded by GLYMA.01G239600 or GLYMA.10G250200 or GLYMA.07G138600 or GLYMA.11G004200 or GLYMA.10G250300 or GLYMA.20G143400 or GLYMA.01G239500 or GLYMA.01G239400 or GLYMA.02G134100 or GLYMA.01G239300 or G-5704.
- UDP-alpha;-D-glucose + genistein → UDP + genistin in the cytosol. RXN-3581, no gene assigned.
- malonyl-CoA + genistin → coenzyme A + malonylgenistin in the cytosol. RXN-3583, no gene assigned.
- H2O + malonylgenistin → H+ + malonate + genistin in the cytosol. RXN-3592, no gene assigned.
- H2O + genistin → H+ + beta;-D-glucose + genistein in the cytosol. RXN-3590, no gene assigned.
- S-adenosyl-L-methionine + genistein → S-adenosyl-L-homocysteine + prunetin in the cytosol. RXN-3642, no gene assigned.
- S-adenosyl-L-methionine + genistein → H+ + S-adenosyl-L-homocysteine + biochanin-A in the cytosol. genistein 4'-O-methyltransferase, no gene assigned.
- H+ + NADPH + oxygen + biochanin-A → NADP+ + H2O + pratensein in the cytosol. RXN-3761, encoded by GLYMA.16G149200 or GLYMA.15G156300 or GLYMA.16G149400.
- UDP-alpha;-D-glucose + biochanin-A → UDP + biochanin A-7-O-glucoside in the cytosol. RXN-4702, no gene assigned.
- malonyl-CoA + biochanin A-7-O-glucoside → coenzyme A + biochanin A-7-O-glucoside-6''-malonate in the cytosol. RXN-4703, encoded by GLYMA.18G268300 or GLYMA.18G268500 or GLYMA.13G056100 or GLYMA.18G268200 or GLYMA.19G030700 or GLYMA.08G247200 or GLYMA.08G247100 or GLYMA.18G268100 or GLYMA.19G030800 or GLYMA.18G258000 or GLYMA.19G030500 or GLYMA.18G268400 or GLYMA.13G054000 or GLYMA.18G268600.
- H2O + biochanin A-7-O-glucoside-6''-malonate → H+ + malonate + biochanin A-7-O-glucoside in the cytosol. RXN-4704, no gene assigned.
- H2O + biochanin A-7-O-glucoside → H+ + beta;-D-glucose + biochanin-A in the cytosol. RXN-4705, no gene assigned.
- beta;-D-glucose + esculetin → H2O + esculin in the cytosol. cichoriin transglucosylase (6-O-glucosyltransferase activity), no gene assigned.
- H2O + esculin → beta;-D-glucose + esculetin in the cytosol. RXN-10783, encoded by GLYMA.09G178100 or GLYMA.07G100500 or GLYMA.11G132300.
- UDP-alpha;-D-glucose + esculetin → H+ + UDP + 3-O-beta;-D-glucosyl-esculetin in the cytosol. flavonol-3-O-glucosyltransferase, encoded by GLYMA.09G082900 or GLYMA.02G309800.
- S-adenosyl-L-methionine + esculetin → H+ + S-adenosyl-L-homocysteine + scopoletin in the cytosol. esculetin-O-methyltransferase, no gene assigned.
- UDP-alpha;-D-glucose + esculetin → H+ + UDP + esculin in the cytosol. RXN-14182, encoded by GLYMA.07G254900 or GLYMA.02G105100 or GLYMA.02G104900 or GLYMA.02G104700 or GLYMA.02G105300 or GLYMA.11G000500 or GLYMA.02G104800.
- beta;-D-glucose + UDP-alpha;-D-galactose → H+ + UDP + LACT in the cytosol. UDP_GLA_galactosyltransferase_c, no gene assigned.
- H2O + LACT → beta;-D-glucose + beta;-D-galactose in the cytosol. BETAGALACTOSID_RXN_c, no gene assigned.
- beta;-D-galactose → alpha;-D-galactose in the cytosol. D-galactose 1-epimerase, no gene assigned.
- oxygen + beta;-D-galactose → hydrogen peroxide + D-galacto-hexodialdose in the cytosol. GALACTOSE-OXIDASE-RXN, encoded by GLYMA.02G022100 or GLYMA.03G071700 or GLYMA.03G244200 or GLYMA.04G026400 or GLYMA.08G036000 or GLYMA.14G217000 or GLYMA.01G104800 or GLYMA.01G145900 or GLYMA.06G026300 or GLYMA.19G241700 or GLYMA.06G175600 or GLYMA.06G026200 or GLYMA.05G229000.
- NADP+ + galactitol ⇌ H+ + NADPH + beta;-D-galactose in the cytosol. beta;-D-galactose reductase, encoded by GLYMA.03G066800 or GLYMA.03G066600 or GLYMA.01G102500 or GLYMA.01G102900 or GLYMA.03G070100 or GLYMA.01G102600 or GLYMA.18G187600 or GLYMA.07G137200 or GLYMA.03G066700 or GLYMA.18G187900 or GLYMA.09G229500 or GLYMA.12G006800.
- coenzyme A + ATP + malonate → malonyl-CoA + diphosphate + AMP in the cytosol. RXN-12359, no gene assigned.
- 3 H+ + 3 malonyl-CoA + 3-hydroxybenzoyl-CoA → 3 CO2 + 4 coenzyme A + 2,3',4,6-tetrahydroxybenzophenone in the cytosol. 2.3.1.151-RXN, encoded by GLYMA.06G118600.
- NADPH + oxygen + 2,3',4,6-tetrahydroxybenzophenone → NADP+ + 2 H2O + 1,3,7-trihydroxyxanthone in the cytosol. RXN-7483, no gene assigned.
- H+ + NADPH + oxygen + 1,3,7-trihydroxyxanthone → NADP+ + H2O + 1,3,6,7-tetrahydroxyxanthone in the cytosol. RXN-7485, no gene assigned.
- NADPH + oxygen + 2,3',4,6-tetrahydroxybenzophenone → NADP+ + 2 H2O + 1,3,5-trihydroxyxanthone in the cytosol. RXN-7484, no gene assigned.
- H+ + NADPH + oxygen + 1,3,5-trihydroxyxanthone → NADP+ + H2O + 1,3,5,8-tetrahydroxyxanthone in the cytosol. RXN-7486, no gene assigned.
- H+ + NADPH + oxygen + 1,3,5-trihydroxyxanthone → NADP+ + H2O + 1,3,5,6-tetrahydroxyxanthone in the cytosol. RXN-7487, no gene assigned.
- 3 H+ + 3 malonyl-CoA + isovaleryl-CoA → 3 CO2 + 4 coenzyme A + phlorisovalerophenone in the cytosol. 2.3.1.156-RXN, encoded by GLYMA.18G084000 or GLYMA.18G087300.
- 3 H+ + 2 NADPH + malonyl-CoA + stearoyl-CoA → 2 NADP+ + CO2 + coenzyme A + H2O + arachidoyl-CoA in the cytosol. ICOSANOYL-COA-SYNTHASE-RXN, encoded by GLYMA.05G011100 or GLYMA.10G001800 or GLYMA.20G210900 or GLYMA.04G149300 or GLYMA.17G118700 or GLYMA.06G214800 or GLYMA.02G001500 or GLYMA.02G266400 or GLYMA.10G179400 or GLYMA.03G260300 or GLYMA.05G083000 or GLYMA.17G183700 or GLYMA.08G261100 or GLYMA.10G274400 or GLYMA.20G115500.
- H+ + malonyl-CoA + arachidoyl-CoA → CO2 + coenzyme A + 3-oxo-behenoyl-CoA in the cytosol. 3-oxo-behenoyl-CoA synthase, no gene assigned.
- H+ + NADPH + 3-oxo-behenoyl-CoA → NADP+ + (3R)-3-hydroxy-behenoyl-CoA in the cytosol. 3-oxo-behenoyl-CoA reductase, no gene assigned.
- (3R)-3-hydroxy-behenoyl-CoA → H2O + trans-docos-2-enoyl-CoA in the cytosol. 3-hydroxy-behenoyl-CoA dehydratase, encoded by GLYMA.01G023400.
- H+ + NADPH + trans-docos-2-enoyl-CoA → NADP+ + docosanoyl-CoA in the cytosol. trans-docosan-2-enoyl-CoA reductase, no gene assigned.
- H+ + malonyl-CoA + docosanoyl-CoA → CO2 + coenzyme A + 3-oxo-lignoceroyl-CoA in the cytosol. 3-oxo-lignoceronyl-CoA synthase, no gene assigned.
- H+ + NADPH + 3-oxo-lignoceroyl-CoA → NADP+ + (3R)-3-hydroxy-lignoceroyl-CoA in the cytosol. 3-oxo-lignoceroyl-CoA reductase, no gene assigned.
- (3R)-3-hydroxy-lignoceroyl-CoA → H2O + trans-lignocer-2-enoyl-CoA in the cytosol. 3-hydroxy-lignoceroyl-CoA dehydratase, encoded by GLYMA.01G023400.
- H+ + NADPH + trans-lignocer-2-enoyl-CoA → NADP+ + lignoceroyl-CoA in the cytosol. trans-lignocero-2-enoyl-CoA reductase, no gene assigned.
- H+ + malonyl-CoA + lignoceroyl-CoA → CO2 + coenzyme A + 3-oxo-cerotoyl-CoA in the cytosol. 3-oxo-cerotoyl-CoA synthase, encoded by GLYMA.08G261100 or GLYMA.10G274400 or GLYMA.20G115500.
- H+ + NADPH + 3-oxo-cerotoyl-CoA → NADP+ + (3R)-3-hydroxy-cerotoyl-CoA in the cytosol. 3-oxo-cerotoyl-CoA reductase, no gene assigned.
- (3R)-3-hydroxy-cerotoyl-CoA → H2O + trans-cerot-2-enoyl-CoA in the cytosol. 3-hydroxy-cerotoyl-CoA dehydratase, encoded by GLYMA.01G023400.
- H+ + NADPH + trans-cerot-2-enoyl-CoA → NADP+ + cerotoyl-CoA in the cytosol. trans-cerot-2-enoyl-CoA reductase, no gene assigned.
- arachidoyl-CoA + 1-dodecanol → coenzyme A + arachidoyl dodecanoate in the cytosol. 1-dodecanol-O-arachinoyltransferase, encoded by GLYMA.13G295900 or GLYMA.07G000300 or GLYMA.18G257900 or GLYMA.19G046000 or GLYMA.06G291700 or GLYMA.09G196400 or GLYMA.18G258100 or GLYMA.06G291300 or GLYMA.12G114900 or GLYMA.09G239600 or GLYMA.13G046600 or GLYMA.06G291200.
- H2O + arachidoyl-CoA → H+ + coenzyme A + arachidate in the cytosol. RXN_9629_c, no gene assigned.
- 3 H+ + 2 NADH + malonyl-CoA + stearoyl-CoA → 2 NAD + CO2 + coenzyme A + H2O + arachidoyl-CoA in the cytosol. ICOSANOYL-COA-SYNTHASE-RXN, encoded by GLYMA.05G011100 or GLYMA.10G001800 or GLYMA.20G210900 or GLYMA.04G149300 or GLYMA.17G118700 or GLYMA.06G214800 or GLYMA.02G001500 or GLYMA.02G266400 or GLYMA.10G179400 or GLYMA.03G260300 or GLYMA.05G083000 or GLYMA.17G183700 or GLYMA.08G261100 or GLYMA.10G274400 or GLYMA.20G115500.
- H+ + malonyl-CoA → CO2 + acetyl-CoA in the cytosol. MALONYL-COA-DECARBOXYLASE-RXN, encoded by GLYMA.09G007100 or GLYMA.15G111500.
- salutaridinol + acetyl-CoA → coenzyme A + 7-O-acetylsalutaridinol in the cytosol. 2.3.1.150-RXN, encoded by GLYMA.07G067600 or GLYMA.16G033600.
- 7-O-acetylsalutaridinol → H+ + Acetate + thebaine in the cytosol. RXN-8144, no gene assigned.
- oxygen + 2-oxoglutarate + thebaine → CO2 + succinate + formaldehyde + neopinone in the cytosol. RXN-8147, encoded by GLYMA.02G210900 or GLYMA.12G235300 or GLYMA.07G176800 or GLYMA.09G046400 or GLYMA.05G137500 or GLYMA.14G178500 or GLYMA.02G124900 or GLYMA.01G068200 or GLYMA.07G135000 or GLYMA.02G125100 or GLYMA.08G092800 or GLYMA.13G263800 or GLYMA.13G263900 or GLYMA.20G010900 or GLYMA.15G154100 or GLYMA.02G125000.
- neopinone → codeinone in the cytosol. RXN-8150, no gene assigned.
- S-hydroxymethylglutathione ⇌ formaldehyde + GSH in the cytosol. RXN-2961, no gene assigned.
- formaldehyde + norfuraneol → H2O + 4-hydroxy-5-methyl-2-methylene-3(2H)-furanone in the cytosol. RXN-9559, no gene assigned.
- H+ + NADPH + 4-hydroxy-5-methyl-2-methylene-3(2H)-furanone → NADP+ + 4-hydroxy-2,5-dimethyl-3(2H)-furanone in the cytosol. RXN-9563, encoded by GLYMA.05G007900 or GLYMA.19G008700 or GLYMA.19G008300 or GLYMA.19G008500 or GLYMA.19G008600 or GLYMA.16G073600.
- H+ + 4-hydroxy-2,5-dimethyl-3(2H)-furanone → furaneol (enol form) in the cytosol. RXN-9571, no gene assigned.
- S-adenosyl-L-methionine + furaneol (enol form) → H+ + S-adenosyl-L-homocysteine + methoxyfuraneol (enol form) in the cytosol. RXN-9574, no gene assigned.
- methoxyfuraneol (enol form) → H+ + methoxyfuraneol (keto form) in the cytosol. RXN-9575, no gene assigned.
- hydrogen peroxide + 2 GSH → 2 H2O + glutathione disulfide in the cytosol. GLUTATHIONE-PEROXIDASE-RXN, encoded by GLYMA.02G149100 or GLYMA.03G151500 or GLYMA.19G154100 or GLYMA.14G030900 or GLYMA.10G024600 or GLYMA.05G207200 or GLYMA.01G219500.
- H+ + NADPH + glutathione disulfide → NADP+ + 2 GSH in the cytosol. GLUTATHIONE-REDUCT-NADPH-RXN, encoded by GLYMA.07G250600 or GLYMA.05G163500 or GLYMA.16G155700 or GLYMA.10G032100 or GLYMA.02G142000 or GLYMA.02G074200 or GLYMA.02G141800.
- GSH + methylglyoxal → (R)-S-lactoylglutathione in the cytosol. GLYOXI-RXN, encoded by GLYMA.11G075000 or GLYMA.01G168400 or GLYMA.11G207900 or GLYMA.18G045900 or GLYMA.18G046000 or GLYMA.11G194200 or GLYMA.01G146300 or GLYMA.09G004300 or GLYMA.07G261400 or GLYMA.12G079700 or GLYMA.05G228500 or GLYMA.11G194300 or GLYMA.15G108400 or GLYMA.09G193800 or GLYMA.04G083100 or GLYMA.08G035400 or GLYMA.06G084500.
- H2O + (R)-S-lactoylglutathione → H+ + GSH + (R)-lactate in the cytosol. Hydroxyacylglutathione hydrolase, encoded by GLYMA.13G345400 or GLYMA.15G028900.
- (R)-lactate + an ubiquinone → pyruvate + an ubiquinol in the cytosol. DLACTDEHYDROGFAD-RXN, encoded by GLYMA.03G205500 or GLYMA.08G143300.
- GSH + 1-chloro-2,4-dinitrobenzene → H+ + chloride + 2,4-dinitrophenyl-S-glutathione in the cytosol. GST-RXN, encoded by GLYMA.14G030900 or GLYMA.08G174700.
- S-adenosyl-L-methionine + chloride → S-adenosyl-L-homocysteine + methyl chloride in the cytosol. RXN-11267, no gene assigned.
- 2 H+ + 4 GSH + selenite → 3 H2O + glutathione disulfide + selenodiglutathione in the cytosol. Painter reaction, no gene assigned.
- glutathione disulfide + hydrogen sulfide → GSH + S-sulfanylglutathione in the cytosol. RXN-15348, no gene assigned.
- oxygen + H2O + S-sulfanylglutathione → 2 H+ + GSH + Sulfite in the cytosol. S-sulfanylglutathione dioxygenase, encoded by GLYMA.13G261400 or GLYMA.15G245500.
- H2O + GSH → Glycine + L-GAMMA-GLUTAMYLCYSTEINE_c in the cytosol. RXNQT_4306_c, no gene assigned.
- H+ + ATP + Glycine + GLY-tRNAs_c → diphosphate + AMP + glycyl-tRNAgly in the cytosol. GLYCINE--TRNA-LIGASE-RXN, encoded by GLYMA.18G070000 or GLYMA.08G363700 or GLYMA.03G111000 or GLYMA.18G298400 or GLYMA.03G110500.
- glycyl-tRNAgly + Protein-polymerisation-cost_c + Protein-processing-cost_c + Protein-tranlocation-cost_c → GLY-tRNAs_c in the cytosol. pGLY_biomass, no gene assigned.
- L-GAMMA-GLUTAMYLCYSTEINE_c → L-cysteine + 5-OXOPROLINE_c in the cytosol. RXNQT_4305_c, no gene assigned.
- 2 H2O + ATP + 5-OXOPROLINE_c → H+ + L-glutamate + phosphate + ADP in the cytosol. 5-OXOPROLINASE-ATP-HYDROLYSING-RXN, encoded by GLYMA.08G069400.
- H+ + L-cysteine + ATP + CYS-tRNAs_c → diphosphate + AMP + L-cysteinyl-tRNAcys in the cytosol. CYSTEINE--TRNA-LIGASE-RXN, encoded by GLYMA.20G117600 or GLYMA.06G066300 or GLYMA.07G201400 or GLYMA.04G065100 or GLYMA.10G272400.
- L-cysteinyl-tRNAcys + Protein-polymerisation-cost_c + Protein-processing-cost_c + Protein-tranlocation-cost_c → CYS-tRNAs_c in the cytosol. pCYS_biomass, no gene assigned.
- L-cysteine + O-succinyl-L-homoserine → H+ + succinate + L-cystathionine in the cytosol. O-SUCCHOMOSERLYASE-RXN, encoded by GLYMA.05G113800 or GLYMA.09G235400 or GLYMA.18G261600.
- L-cystathionine → H+ + L-cysteine + (2Z)-2-aminobut-2-enoate in the cytosol. RXN-14048, no gene assigned.
- L-cysteine → H+ + hydrogen sulfide + 2-aminoprop-2-enoate in the cytosol. RXN-15129, no gene assigned.
- 2-aminoprop-2-enoate → 2-iminopropanoate in the cytosol. RXN-15124, no gene assigned.
- H+ + H2O + 2-iminopropanoate → pyruvate + ammonium in the cytosol. RXN-15127, encoded by GLYMA.02G291100 or GLYMA.14G023600 or GLYMA.08G316200 or GLYMA.18G096900.
- H+ + H2O + 2-aminoprop-2-enoate → pyruvate + ammonium in the cytosol. RXN-8899, no gene assigned.
- hydrogen sulfide + O-acetyl-L-serine → H+ + L-cysteine + Acetate in the cytosol. ACSERLY-RXN, encoded by GLYMA.19G242300 or GLYMA.03G244800 or GLYMA.20G229000 or GLYMA.08G164600 or GLYMA.10G247900 or GLYMA.01G237900 or GLYMA.11G005800 or GLYMA.07G206800 or GLYMA.20G148100 or GLYMA.03G006700 or GLYMA.15G262500 or GLYMA.20G228900 or GLYMA.02G138400 or GLYMA.10G159700 or GLYMA.19G119200 or GLYMA.10G159800 or GLYMA.18G234600 or GLYMA.09G258000 or GLYMA.01G051100.
- L-cysteine + O-acetyl-L-homoserine → H+ + Acetate + L-cystathionine in the cytosol. RXN-721, no gene assigned.
- L-cystathionine → H+ + HOMO-CYS_c + 2-aminoprop-2-enoate in the cytosol. RXN-15131, encoded by GLYMA.03G129700 or GLYMA.02G299900 or GLYMA.19G132000.
- S-adenosyl-L-methionine + HOMO-CYS_c → H+ + S-adenosyl-L-homocysteine + L-Methionine in the cytosol. S-adenosyl-L-methionine:L-homocysteine S-methyltransferase, no gene assigned.
- H2O + ATP + L-Methionine → phosphate + S-adenosyl-L-methionine + diphosphate in the cytosol. S-ADENMETSYN-RXN, encoded by GLYMA.07G233800 or GLYMA.10G144300 or GLYMA.17G039000 or GLYMA.17G039100 or GLYMA.03G184000 or GLYMA.03G223000 or GLYMA.19G220200 or GLYMA.10G054500 or GLYMA.13G141600 or GLYMA.15G190500 or GLYMA.19G184700 or GLYMA.02G008700.
- 3-(all-trans-octaprenyl)benzene-1,2-diol + S-adenosyl-L-methionine → H+ + S-adenosyl-L-homocysteine + 2-methoxy-6-(all-trans-octaprenyl)phenol in the cytosol. 2-octaprenyl-6-hydroxyphenyl methylase, no gene assigned.
- S-adenosyl-L-methionine + phosphoryl-ethanolamine → H+ + S-adenosyl-L-homocysteine + N-methylethanolamine phosphate in the cytosol. 2.1.1.103-RXN, encoded by GLYMA.08G048600 or GLYMA.11G222800 or GLYMA.18G299900 or GLYMA.02G250400 or GLYMA.10G006100 or GLYMA.13G124400 or GLYMA.10G037900 or GLYMA.18G034800 or GLYMA.20G209000 or GLYMA.10G181400 or GLYMA.02G002900 or GLYMA.03G164300 or GLYMA.14G066200 or GLYMA.19G165700 or GLYMA.02G052000 or GLYMA.07G102700 or GLYMA.05G246500.
- H+ + N-methylethanolamine phosphate + CTP → diphosphate + CDP-N-methylethanolamine in the cytosol. 2.7.7.57-RXN, no gene assigned.
- S-adenosyl-L-methionine + N-methylethanolamine phosphate → H+ + S-adenosyl-L-homocysteine + N-dimethylethanolamine phosphate in the cytosol. RXN-5642, encoded by GLYMA.18G299900 or GLYMA.07G102700 or GLYMA.05G246500.
- S-adenosyl-L-methionine + N-dimethylethanolamine phosphate → H+ + S-adenosyl-L-homocysteine + phosphocholine in the cytosol. RXN-5643, encoded by GLYMA.08G048600 or GLYMA.11G222800 or GLYMA.18G299900 or GLYMA.02G250400 or GLYMA.10G006100 or GLYMA.13G124400 or GLYMA.10G037900 or GLYMA.18G034800 or GLYMA.20G209000 or GLYMA.10G181400 or GLYMA.02G002900 or GLYMA.03G164300 or GLYMA.14G066200 or GLYMA.19G165700 or GLYMA.05G246500 or GLYMA.07G102700.
- H+ + CTP + phosphocholine → diphosphate + CDP-choline in the cytosol. 2.7.7.15-RXN, encoded by GLYMA.14G002900 or GLYMA.13G004900 or GLYMA.09G051200 or GLYMA.15G157500 or GLYMA.02G309900.
- H2O + CDP-choline → 2 H+ + phosphocholine + CMP in the cytosol. RXN-9614, encoded by GLYMA.14G004300 or GLYMA.13G006700 or GLYMA.15G118900 or GLYMA.17G145100 or GLYMA.11G036300 or GLYMA.09G014200 or GLYMA.20G062000 or GLYMA.02G300500 or GLYMA.14G013500 or GLYMA.08G330100 or GLYMA.18G076500 or GLYMA.05G063100 or GLYMA.01G206800 or GLYMA.17G005700 or GLYMA.01G206900 or GLYMA.06G176400 or GLYMA.05G042300 or GLYMA.17G125000 or GLYMA.06G176500.
- H2O + phosphocholine → phosphate + choline in the cytosol. RXN-5647, encoded by GLYMA.08G195100 or GLYMA.07G011900 or GLYMA.15G023100 or GLYMA.08G195000 or GLYMA.15G023000 or GLYMA.13G351600 or GLYMA.08G194900 or GLYMA.07G011800.
- ATP + choline → H+ + ADP + phosphocholine in the cytosol. CHOLINE-KINASE-RXN, encoded by GLYMA.13G189900 or GLYMA.01G112000 or GLYMA.06G309300 or GLYMA.04G132000 or G-9861 or G-9860.
- 2 H+ + oxygen + 2 a reduced ferredoxin + choline → H2O + 2 an oxidized ferredoxin + betaine aldehyde hydrate in the cytosol. RXN1F-357, encoded by GLYMA.17G057700.
- betaine aldehyde hydrate ⇌ H2O + betaine aldehyde in the cytosol. RXN-6268, no gene assigned.
- NAD + H2O + betaine aldehyde → 2 H+ + NADH + glycine betaine in the cytosol. BADH-RXN, encoded by GLYMA.05G033500 or GLYMA.06G186300.
- H+ + CTP + N-dimethylethanolamine phosphate → diphosphate + CDP-N-dimethylethanolamine in the cytosol. RXN4FS-3, no gene assigned.
- S-adenosyl-L-methionine + 3,4-dihydroxy-5-all-trans-hexaprenylbenzoate → H+ + S-adenosyl-L-homocysteine + 3-methoxy-4-hydroxy-5-all-trans-hexaprenylbenzoate in the cytosol. hexaprenyldihydroxybenzoate methyltransferase, encoded by GLYMA.02G288400 or GLYMA.14G026600.
- S-adenosyl-L-methionine + 6-O-methylnorlaudanosoline → H+ + S-adenosyl-L-homocysteine + (S)-norreticuline in the cytosol. 2.1.1.121-RXN, no gene assigned.
- S-adenosyl-L-methionine + (S)-norreticuline → H+ + S-adenosyl-L-homocysteine + (S)-norlaudanine in the cytosol. RXN-14869, no gene assigned.
- S-adenosyl-L-methionine + (S)-norlaudanine → H+ + S-adenosyl-L-homocysteine + (S)-tetrahydropapaverine in the cytosol. RXN-14870, no gene assigned.
- S-adenosyl-L-methionine + 3'-O-demethyl-staurosporine → 2 H+ + S-adenosyl-L-homocysteine + staurosporine in the cytosol. 2.1.1.139-RXN, encoded by GLYMA.03G016700 or GLYMA.18G226200 or GLYMA.16G197200 or GLYMA.01G046700 or GLYMA.08G300700 or GLYMA.07G077400 or GLYMA.09G264900 or GLYMA.18G119600 or GLYMA.09G144200 or GLYMA.07G129200 or GLYMA.02G106900.
- S-adenosyl-L-methionine + (S)-coclaurine → H+ + S-adenosyl-L-homocysteine + (S)-N-methylcoclaurine in the cytosol. 2.1.1.140-RXN, encoded by GLYMA.20G088000 or GLYMA.04G054100 or GLYMA.06G054400 or GLYMA.03G095400 or GLYMA.08G243800.
- S-adenosyl-L-methionine + cycloartenol → H+ + S-adenosyl-L-homocysteine + (24R)-24-methylcycloarta-25-en-3-beta;-ol in the cytosol. 2.1.1.142-RXN, encoded by GLYMA.06G020700 or GLYMA.04G020600.
- S-adenosyl-L-methionine + 24-methylenelophenol → H+ + S-adenosyl-L-homocysteine + 24-ethylidenelophenol in the cytosol. 2.1.1.143-RXN, encoded by GLYMA.04G020600 or GLYMA.06G020700 or G-11789.
- H+ + NADH + oxygen + 24-ethylidenelophenol → NAD + H2O + 4alpha;-hydroxymethyl-stigmasta-7,24(241)-dien-3beta;-ol in the cytosol. RXN-11935, encoded by GLYMA.02G030900 or GLYMA.01G035200 or GLYMA.01G035100.
- H+ + NADH + oxygen + 4alpha;-hydroxymethyl-stigmasta-7,24(241)-dien-3beta;-ol → NAD + 2 H2O + 4alpha;-formyl-stigmasta-7,24(241)-dien-3beta;-ol in the cytosol. RXN-11936, encoded by GLYMA.02G030900 or GLYMA.01G035200 or GLYMA.01G035100.
- NADH + oxygen + 4alpha;-formyl-stigmasta-7,24(241)-dien-3beta;-ol → NAD + H2O + 4alpha;-carboxy-stigmasta-7,24(241)-dien-3beta;-ol in the cytosol. RXN-11937, encoded by GLYMA.02G030900 or GLYMA.01G035200 or GLYMA.01G035100.
- NAD + 4alpha;-carboxy-stigmasta-7,24(241)-dien-3beta;-ol → NADH + CO2 + avenastenone in the cytosol. RXN-11938, encoded by GLYMA.07G107800 or GLYMA.06G058200 or GLYMA.03G002500 or GLYMA.07G143400 or GLYMA.12G159100 or GLYMA.14G223900 or GLYMA.17G262100.
- H+ + NADPH + avenastenone → NADP+ + avenasterol in the cytosol. RXN-11939, no gene assigned.
- H+ + NADPH + oxygen + avenasterol → NADP+ + 2 H2O + 5-dehydroavenasterol in the cytosol. RXN-4209, no gene assigned.
- H+ + NADPH + 5-dehydroavenasterol → NADP+ + isofucosterol in the cytosol. RXN-4210, no gene assigned.
- isofucosterol → delta;24-25-sitosterol in the cytosol. RXN-4221, encoded by GLYMA.12G028300 or GLYMA.11G103500.
- H+ + NADPH + delta;24-25-sitosterol → NADP+ + sitosterol in the cytosol. RXN-4224, encoded by GLYMA.12G028300 or GLYMA.11G103500.
- H+ + NADPH + oxygen + sitosterol → NADP+ + 2 H2O + stigmasterol in the cytosol. RXN-4243, encoded by GLYMA.13G217400 or GLYMA.15G095000.
- H+ + NADPH + oxygen + sitosterol → NADP+ + H2O + (22alpha;)-hydroxy-sitosterol in the cytosol. RXN-7876, encoded by GLYMA.02G057500 or GLYMA.16G068100 or GLYMA.11G067700 or GLYMA.01G175500 or GLYMA.01G120600.
- H+ + NADPH + oxygen + isofucosterol → NADP+ + H2O + (22alpha;)-hydroxy-isofucosterol in the cytosol. RXN-7877, encoded by GLYMA.02G057500 or GLYMA.16G068100 or GLYMA.11G067700 or GLYMA.01G175500 or GLYMA.01G120600.
- S-adenosyl-L-methionine + trans-aconitate → S-adenosyl-L-homocysteine + (E)-2-(methoxycarbonylmethyl)butenedioate in the cytosol. 2.1.1.145-RXN, encoded by GLYMA.03G129300.
- S-adenosyl-L-methionine + isoeugenol → H+ + S-adenosyl-L-homocysteine + isomethyleugenol in the cytosol. 2.1.1.146-RXN, encoded by GLYMA.07G048800.
- S-adenosyl-L-methionine + 3-demethylubiquinol-9 → H+ + S-adenosyl-L-homocysteine + ubiquinol-9 in the cytosol. 3-Demethylubiquinone-9 3-O-methyltransferase, no gene assigned.
- 3 S-adenosyl-L-methionine → 3 H+ + nicotianamine + 3 S-methyl-5'-thioadenosine in the cytosol. 2.5.1.43-RXN, encoded by GLYMA.15G251300 or GLYMA.03G231200 or GLYMA.08G175400 or GLYMA.19G228400 or GLYMA.09G036400.
- nicotianamine + IRON(II) → Fe(II)-nicotianamine in the cytosol. RXN-9472, no gene assigned.
- S-adenosyl-L-methionine → H+ + S-methyl-5'-thioadenosine + 1-aminocyclopropane-1-carboxylate in the cytosol. 4.4.1.14-RXN, encoded by GLYMA.08G018000 or GLYMA.09G152700 or GLYMA.09G255000 or GLYMA.06G049900 or GLYMA.01G213700 or GLYMA.01G003900 or GLYMA.05G211700 or GLYMA.01G196100 or GLYMA.05G223000 or GLYMA.11G028200 or GLYMA.16G032200 or GLYMA.16G203600 or GLYMA.05G108900 or GLYMA.17G158100 or GLYMA.18G238100 or GLYMA.07G065700 or GLYMA.03G025100 or GLYMA.07G128000 or GLYMA.11G045600 or GLYMA.04G048700 or GLYMA.11G021500 or GLYMA.08G030100.
- H2O + 1-aminocyclopropane-1-carboxylate → H+ + 2-oxobutanoate + ammonia in the cytosol. 4_1_99_4_RXN_c, no gene assigned.
- S-adenosyl-L-methionine + anthranilate → H+ + S-adenosyl-L-homocysteine + N-methylanthranilate in the cytosol. ANTHRANILATE-N-METHYLTRANSFERASE-RXN, encoded by GLYMA.07G048900.
- S-adenosyl-L-methionine + caffeoyl-CoA → H+ + S-adenosyl-L-homocysteine + feruloyl-CoA in the cytosol. CAFFEOYL-COA-O-METHYLTRANSFERASE-RXN, encoded by GLYMA.07G127700 or GLYMA.15G250900 or GLYMA.11G054500 or GLYMA.17G171100 or GLYMA.08G030500 or GLYMA.08G104000 or GLYMA.08G175700 or GLYMA.07G214700 or GLYMA.08G030400 or GLYMA.02G103500 or GLYMA.05G223400 or GLYMA.05G223300 or GLYMA.01G187700 or GLYMA.01G004200.
- feruloyl-CoA + L-quinate → coenzyme A + O-feruloylquinate in the cytosol. 2.3.1.99-RXN, encoded by GLYMA.03G078200 or GLYMA.08G110000 or GLYMA.05G152500 or GLYMA.01G112900.
- feruloyl-CoA + 16-hydroxypalmitate → coenzyme A + 16-feruloyloxypalmitate in the cytosol. RXN-10749, encoded by GLYMA.16G150600 or GLYMA.06G211200 or GLYMA.02G069100 or GLYMA.06G167600 or GLYMA.04G151700 or GLYMA.19G096100 or GLYMA.16G044300 or GLYMA.18G166000 or GLYMA.04G198000 or GLYMA.08G010500 or GLYMA.16G053300 or GLYMA.17G217200 or GLYMA.14G110500 or GLYMA.06G029900 or GLYMA.14G057700 or GLYMA.05G203000 or GLYMA.19G107700 or GLYMA.14G071600.
- H+ + NADPH + feruloyl-CoA → NADP+ + coenzyme A + coniferaldehyde in the cytosol. RXN-1106, encoded by GLYMA.08G216200.
- H+ + NADPH + oxygen + coniferaldehyde → NADP+ + H2O + 5-hydroxy-coniferaldehyde in the cytosol. RXN-1142, encoded by GLYMA.09G186500 or GLYMA.16G131200 or GLYMA.11G074100 or GLYMA.19G018300 or GLYMA.08G140400 or GLYMA.09G186200 or GLYMA.09G186300 or GLYMA.05G233200 or GLYMA.01G169200 or GLYMA.16G089100.
- S-adenosyl-L-methionine + 5-hydroxy-coniferaldehyde → H+ + S-adenosyl-L-homocysteine + sinapaldehyde in the cytosol. RXN-1143, no gene assigned.
- H+ + NADPH + sinapaldehyde → NADP+ + SINAPYL-ALCOHOL_c in the cytosol. RXN-1125, no gene assigned.
- UDP-alpha;-D-glucose + SINAPYL-ALCOHOL_c → H+ + UDP + syringin in the cytosol. RXN-90, no gene assigned.
- UDP-alpha;-D-glucose + sinapaldehyde → H+ + UDP + sinapaldehyde glucoside in the cytosol. RXN-92, encoded by GLYMA.01G177900 or GLYMA.11G064400.
- H+ + NADPH + coniferaldehyde → NADP+ + CONIFERYL-ALCOHOL_c in the cytosol. RXN-11654, encoded by GLYMA.20G128600 or GLYMA.08G145900 or GLYMA.05G187700 or GLYMA.10G262400 or GLYMA.14G221200 or GLYMA.17G260100.
- CONIFERYL-ALCOHOL_c + UDP-alpha;-D-glucose → H+ + UDP + coniferin in the cytosol. 2.4.1.111-RXN, encoded by GLYMA.07G254900 or GLYMA.02G105100 or GLYMA.02G104900 or GLYMA.02G104700 or GLYMA.02G105300 or GLYMA.11G000500 or GLYMA.02G104800.
- H2O + coniferin → beta;-D-glucose + CONIFERYL-ALCOHOL_c in the cytosol. CONIFERIN-BETA-GLUCOSIDASE-RXN, encoded by GLYMA.13G278600 or GLYMA.15G106000 or GLYMA.13G278700.
- H+ + NADPH + oxygen + CONIFERYL-ALCOHOL_c → NADP+ + H2O + 5-hydroxy-coniferyl-alcohol in the cytosol. RXN-1144, encoded by GLYMA.01G169200 or GLYMA.16G089100.
- acetyl-CoA + CONIFERYL-ALCOHOL_c → coenzyme A + coniferyl acetate in the cytosol. coniferyl alcohol acetyltransferase, encoded by GLYMA.14G031100 or GLYMA.08G306300 or GLYMA.02G185100 or GLYMA.02G283500 or GLYMA.08G306500 or GLYMA.18G111800 or GLYMA.10G102500.
- NADPH + coniferyl acetate → NADP+ + Acetate + eugenol in the cytosol. eugenol synthase, encoded by GLYMA.01G172900 or GLYMA.04G012300 or GLYMA.11G070200 or GLYMA.11G070400 or GLYMA.06G030900 or GLYMA.11G070300 or GLYMA.06G317000 or GLYMA.06G012100 or GLYMA.08G306400 or GLYMA.01G172700 or GLYMA.01G172800 or GLYMA.04G131200 or GLYMA.04G131100.
- S-adenosyl-L-methionine + eugenol → H+ + S-adenosyl-L-homocysteine + methyleugenol in the cytosol. RXN-6741, encoded by GLYMA.07G048800.
- NADPH + coniferyl acetate → NADP+ + isoeugenol + Acetate in the cytosol. RXN-9246, no gene assigned.
- UDP-alpha;-D-glucose + coniferaldehyde → H+ + UDP + coniferaldehyde glucoside in the cytosol. RXN-91, encoded by GLYMA.01G177900 or GLYMA.11G064400.
- spermidine + 3 feruloyl-CoA → 3 H+ + 3 coenzyme A + triferuloyl spermidine in the cytosol. RXN-11259, encoded by GLYMA.04G040500 or GLYMA.17G061000 or GLYMA.04G058100 or GLYMA.04G039900 or GLYMA.06G041300 or GLYMA.04G040300 or GLYMA.17G061100 or GLYMA.04G040400 or GLYMA.16G039500.
- feruloyl-CoA + tyramine → H+ + coenzyme A + N-feruloyltyramine in the cytosol. TYRAMINE-N-FERULOYLTRANSFERASE-RXN, no gene assigned.
- S-adenosyl-L-methionine + 3-demethylubiquinol-8 → H+ + S-adenosyl-L-homocysteine + ubiquinol-8 in the cytosol. 3-demethylubiquinone-8 3-O-methyltransferase, no gene assigned.
- S-adenosyl-L-methionine + guanidinoacetate → H+ + S-adenosyl-L-homocysteine + creatine in the cytosol. GUANIDINOACETATE-N-METHYLTRANSFERASE-RXN, encoded by GLYMA.06G045000 or GLYMA.04G044500.
- 2 S-adenosyl-L-methionine + coproporphyrinogen III → 2 CO2 + 2 L-Methionine + ProtoporphyrinogenIX + 2 5'-deoxyadenosine in the cytosol. HEMN-RXN, encoded by GLYMA.06G173100 or GLYMA.04G192800.
- licodione + S-adenosyl-L-methionine → H+ + S-adenosyl-L-homocysteine + 2'-O-methyllicodione in the cytosol. LICODIONE-2-O-METHYLTRANSFERASE-RXN, encoded by GLYMA.09G281900 or GLYMA.20G176100 or GLYMA.20G003500 or GLYMA.11G150800 or GLYMA.18G263700 or GLYMA.09G281800 or GLYMA.10G215700 or GLYMA.20G003600 or GLYMA.20G003700.
- S-adenosyl-L-methionine + nicotinate → S-adenosyl-L-homocysteine + methylnicotinate in the cytosol. NICOTINATE-N-METHYLTRANSFERASE-RXN, no gene assigned.
- S-adenosyl-L-methionine + 5-amino-1-(5-phospho-beta;-D-ribosyl)imidazole → 3 H+ + Formate + L-Methionine + 5'-deoxyadenosine + 4-amino-2-methyl-5-phosphomethylpyrimidine + carbon monoxide in the cytosol. PYRIMSYN1-RXN, encoded by GLYMA.11G176200 or GLYMA.18G065700.
- ATP + 4-amino-2-methyl-5-phosphomethylpyrimidine → ADP + 4-amino-2-methyl-5-diphosphomethylpyrimidine in the cytosol. PYRIMSYN3-RXN, encoded by GLYMA.12G169900 or GLYMA.08G188200.
- H+ + 4-amino-2-methyl-5-diphosphomethylpyrimidine + 4-methyl-5-(2-phosphonooxyethyl)thiazole → diphosphate + thiamin phosphate in the cytosol. THI-P-SYN-RXN, encoded by GLYMA.12G169900 or GLYMA.08G188200 or GLYMA.15G161100 or GLYMA.07G221200 or GLYMA.20G019500.
- H2O + thiamin phosphate → phosphate + thiamin in the cytosol. acid phosphatase, no gene assigned.
- ATP + thiamin → H+ + AMP + THIAMINE-PYROPHOSPHATE_c in the cytosol. THIAMIN-PYROPHOSPHOKINASE-RXN, encoded by GLYMA.18G076000 or GLYMA.19G210300 or GLYMA.09G187600 or GLYMA.03G213500.
- H+ + phosphate + THIAMINE-PYROPHOSPHATE_c → H2O + thiamin triphosphate in the cytosol. thiamin triphosphate synthase, encoded by GLYMA.02G184000.
- H2O + thiamin → H+ + hydroxymethylpyrimidine + 4-methyl-5-(beta;-hydroxyethyl)thiazole in the cytosol. THIAMINASE-RXN, encoded by GLYMA.20G226700 or GLYMA.10G164300.
- ATP + hydroxymethylpyrimidine → H+ + ADP + 4-amino-2-methyl-5-phosphomethylpyrimidine in the cytosol. OHMETPYRKIN-RXN, encoded by GLYMA.12G169900 or GLYMA.08G188200.
- ATP + 4-methyl-5-(beta;-hydroxyethyl)thiazole → H+ + ADP + 4-methyl-5-(2-phosphonooxyethyl)thiazole in the cytosol. THIAZOLSYN3-RXN, encoded by GLYMA.10G127400.
- ATP + thiamin phosphate → ADP + THIAMINE-PYROPHOSPHATE_c in the cytosol. THI-P-KIN-RXN, no gene assigned.
- S-adenosyl-L-methionine + trans-caffeate → H+ + S-adenosyl-L-homocysteine + ferulate in the cytosol. RXN-1104, encoded by GLYMA.04G227800 or GLYMA.06G137200 or GLYMA.19G260700 or GLYMA.06G137100 or GLYMA.04G227700 or GLYMA.17G156500 or GLYMA.07G048700 or GLYMA.14G005000 or GLYMA.06G137300 or GLYMA.07G127700 or GLYMA.01G004200 or GLYMA.05G223300 or GLYMA.08G030500 or GLYMA.05G223400 or GLYMA.08G030400.
- coenzyme A + ATP + ferulate → feruloyl-CoA + diphosphate + AMP in the cytosol. 6.2.1.34-RXN, encoded by GLYMA.17G064500 or GLYMA.01G232400 or GLYMA.13G372000 or GLYMA.17G064400 or GLYMA.11G010500 or GLYMA.17G064600 or GLYMA.11G091600 or GLYMA.15G001700.
- H+ + NADPH + oxygen + ferulate → NADP+ + H2O + 5-hydroxyferulate in the cytosol. RXN-1121, encoded by GLYMA.01G169200 or GLYMA.16G089100.
- S-adenosyl-L-methionine + 5-hydroxyferulate → H+ + S-adenosyl-L-homocysteine + sinapate in the cytosol. RXN-3422, no gene assigned.
- UDP-alpha;-D-glucose + sinapate → 1-O-sinapoyl-beta;-D-glucose + UDP in the cytosol. SINAPATE-1-GLUCOSYLTRANSFERASE-RXN, encoded by GLYMA.05G055300.
- 2 1-O-sinapoyl-beta;-D-glucose → beta;-D-glucose + 1,2-di-O-sinapoyl-beta;-D-glucose in the cytosol. 2.3.1.103-RXN, encoded by GLYMA.13G075100.
- 1-O-sinapoyl-beta;-D-glucose + cyanidin 3-O-(6-O-beta;-D-glucosyl-2-O-beta;-D-xylosyl-beta;-D-galactoside) → H+ + beta;-D-glucose + cyanidin O-O-[6-O-(6-O-sinapoyl-beta;-D-glucosyl)-2-O-beta;-D-xylosyl-beta;-D-galactoside] in the cytosol. cyanidin 3-O-(6-O-glucosyl-2-O-xylosylgalactoside) 6'''-O-sinapoyltransferase, no gene assigned.
- 1-O-sinapoyl-beta;-D-glucose + cyanidin 3-O-[2"-O-(xylosyl)-6"-O-(p-coumaroyl) glucoside] 5-O-malonylglucoside → beta;-D-glucose + cyanidin 3-O-[2"-O-(2"'-O-(sinapoyl) xylosyl) 6"-O-(p-coumaroyl) glucoside] 5-O-[6""-O-(malonyl) glucoside in the cytosol. cyanidin 3-O-[2"-O-(2"'-O-(sinapoyl) xylosyl) 6"-O-(p-coumaroyl) glucoside] 5-O-[6""-O-(malonyl) glucoside] sinapoyltransferase, no gene assigned.
- 1-O-sinapoyl-beta;-D-glucose + cyanidin 3-O-[2"-O-(2"'-O-(sinapoyl) xylosyl) 6"-O-(p-coumaroyl) glucoside] 5-O-[6""-O-(malonyl) glucoside → H+ + sinapate + cyanidin 3-O-[2"-O-(2"'-O-(sinapoyl) xylosyl) 6"-O-(p-O-(glucosyl)-p-coumaroyl) glucoside] 5-O-[6""-O-(malonyl) glucoside in the cytosol. cyanidin 3-O-[2"-O-(2"'-O-(sinapoyl) xylosyl) 6"-O-(p-O-(glucosyl)-p-coumaroyl) glucoside] 5-O-[6""-O-(malonyl) glucoside] acylglucose glucosyltransferase, no gene assigned.
- S-adenosyl-L-methionine + L-selenocysteine → H+ + S-adenosyl-L-homocysteine + Se-methyl-L-selenocysteine in the cytosol. RXN-11061, encoded by GLYMA.03G156500 or GLYMA.08G261200 or GLYMA.19G158800 or GLYMA.20G148700.
- S-adenosyl-L-methionine + seleno-L-methionine → S-adenosyl-L-homocysteine + Se-methyl-Se-L-methionine in the cytosol. RXN-11062, encoded by GLYMA.08G261200 or GLYMA.16G000200 or GLYMA.12G163700.
- S-adenosyl-L-methionine + iodide → S-adenosyl-L-homocysteine + methyl iodide in the cytosol. RXN-11241, encoded by GLYMA.20G049100.
- 3 S-adenosyl-L-methionine + tricaffeoyl spermidine → 3 H+ + 3 S-adenosyl-L-homocysteine + triferuloyl spermidine in the cytosol. RXN-11261, no gene assigned.
- S-adenosyl-L-methionine + trihydroxyferuloyl spermidine → H+ + S-adenosyl-L-homocysteine + dihydroxyferuloyl-sinapoyl spermidine in the cytosol. RXN-11263, no gene assigned.
- S-adenosyl-L-methionine + bromide → S-adenosyl-L-homocysteine + methyl bromide in the cytosol. RXN-11268, no gene assigned.
- 2 S-adenosyl-L-methionine + uroporphyrinogen-III → H+ + 2 S-adenosyl-L-homocysteine + precorrin-2 in the cytosol. RXN-13403, encoded by GLYMA.15G270200 or GLYMA.08G150800.
- NAD + precorrin-2 → 2 H+ + NADH + sirohydrochlorin in the cytosol. DIMETHUROPORDEHYDROG-RXN, no gene assigned.
- 2 S-adenosyl-L-methionine + sarcosine → 2 H+ + 2 S-adenosyl-L-homocysteine + glycine betaine in the cytosol. RXN-13405, encoded by GLYMA.04G100700 or GLYMA.20G026000 or GLYMA.17G152700 or GLYMA.06G102500 or GLYMA.02G189600 or GLYMA.05G070000 or GLYMA.07G226100 or GLYMA.14G174500 or GLYMA.02G115600 or GLYMA.13G089700 or GLYMA.01G057500.
- S-adenosyl-L-methionine + anthranilate → S-adenosyl-L-homocysteine + O-methyl anthranilate in the cytosol. RXN-14453, encoded by GLYMA.06G010800.
- S-adenosyl-L-methionine + (S)-laudanine → H+ + S-adenosyl-L-homocysteine + laudanosine in the cytosol. laudanine nethyltransferase, no gene assigned.
- S-adenosyl-L-methionine + 2-methyl-6-geranylgeranyl-1,4-benzoquinol → H+ + S-adenosyl-L-homocysteine + 2,3-dimethyl-6-geranylgeranyl-1,4-benzoquinol in the cytosol. RXN-14917, encoded by GLYMA.20G211500 or GLYMA.02G002000 or GLYMA.10G178600 or GLYMA.10G030600 or GLYMA.02G143700 or GLYMA.12G103300 or GLYMA.06G301100.
- S-adenosyl-L-methionine + gamma;-tocotrienol → H+ + S-adenosyl-L-homocysteine + alpha;-tocotrienol in the cytosol. RXN-14918, encoded by GLYMA.12G014200 or GLYMA.09G222800 or GLYMA.12G014300 or GLYMA.06G283500 or GLYMA.04G243900.
- S-adenosyl-L-methionine + delta;-tocotrienol → H+ + S-adenosyl-L-homocysteine + beta;-tocotrienol in the cytosol. RXN-14919, encoded by GLYMA.12G014200 or GLYMA.09G222800 or GLYMA.12G014300 or GLYMA.06G283500 or GLYMA.04G243900.
- S-adenosyl-L-methionine + 12-demethyl-elloramycin → H+ + S-adenosyl-L-homocysteine + elloramycin in the cytosol. ElmD, encoded by GLYMA.06G032100 or GLYMA.19G211400 or GLYMA.04G032000.
- S-adenosyl-L-methionine + 1-O-caffeoyl-beta;-D-glucose → H+ + S-adenosyl-L-homocysteine + 1-O-feruloyl-beta;-D-glucose in the cytosol. caffeoylglucose 3-methyltransferase, encoded by GLYMA.07G127700.
- cyanidin 3-O-(6-O-beta;-D-glucosyl-2-O-beta;-D-xylosyl-beta;-D-galactoside) + 1-O-feruloyl-beta;-D-glucose → H+ + beta;-D-glucose + cyanidin O-O-[6-O-(6-O-feruloyl-beta;-D-glucosyl)-2-O-beta;-D-xylosyl-beta;-D-galactoside] in the cytosol. cyanidin 3-O-(6-O-glucosyl-2-O-xylosylgalactoside) 6'''-O-feruloyltransferase, no gene assigned.